Peptidoglycan biosynthesis in Prevotella denticola (metagenomic species pangenome msp_1793)
Subsystem of Gut microbiome atlas model msp_1793, a genome-scale metabolic model of Prevotella denticola (metagenomic species pangenome msp_1793). It holds 8 reactions.
The model file names no subsystems; reactions are grouped by the subsystem or pathway that their identifiers have in BiGG, VMH, KEGG or MetaCyc, so a group may be only a fragment of its pathway.

1. UDP-N-acetylmuramoyl-L-alanyl-D-glutamyl-L-lysine:alanyl-D-alanine, EC 6.3.2.10
   ATP + Ala-Ala + UDP-N-acetylmuramoyl-L-alanyl-D-glutamyl-L-lysine => ADP + Phosphate + H+ + UDP-N-acetylmuramoyl-L-alanyl-D-glutamyl-L-lysyl-D-alanyl-D-alanine  (cytosol)

2. UDP-N-acetylmuramoyl-L-alanyl-D-glutamyl-L-lysine:alanyl-D-alanine, EC 6.3.2.10
   ATP + Ala-Ala + UDP-N-acetylmuramoyl-L-alanyl-gamma-D-glutamyl-L-lysine => ADP + Phosphate + H+ + UDPMurAc(oyl-L-Ala-D-gamma-Glu-L-Lys-D-Ala-D-Ala)  (cytosol)

3. UDPMurAc(oyl-L-Ala-D-gamma-Glu-L-Lys-D-Ala-D-Ala):undecaprenyl-, EC 2.7.8.13
   Undecaprenylphosphate + UDPMurAc(oyl-L-Ala-D-gamma-Glu-L-Lys-D-Ala-D-Ala) <=> UMP + MurAc(oyl-L-Ala-D-gamma-Glu-L-Lys-D-Ala-D-Ala)-diphospho- undecaprenol  (cytosol)

4. UDPMurAc(oyl-L-Ala-D-gamma-Glu-L-Lys-D-Ala-D-Ala):undecaprenyl-, EC 2.7.8.13
   Undecaprenylphosphate + UDP-N-acetylmuramoyl-L-alanyl-D-glutamyl-6-carboxy-L-lysyl-D-alanyl- D-alanine <=> UMP + Undecaprenyl-diphospho-N-acetylmuramoyl-L-alanyl-D-glutamyl-meso-2-6-diaminopimeloyl-D-alanyl-D-alanine  (cytosol)

5. UDP-N-acetylglucosamine-N-acetylmuramyl-(pentapeptide)pyrophosphoryl-undecaprenol N-acetylglucosamine transferase, EC 2.4.1.227
   UDP-N-acetylglucosamine + Undecaprenyl-diphospho-N-acetylmuramoyl-L-alanyl-D-glutamyl-meso-2-6-diaminopimeloyl-D-alanyl-D-alanine <=> UDP + Undecaprenyl-diphospho-N-acetylmuramoyl--N-acetylglucosamine-L-ala-D-glu-meso-2-6-diaminopimeloyl-D-ala-D-ala  (cytosol)

6. UDP-N-acetylglucosamine-N-acetylmuramyl-(pentapeptide)pyrophosphoryl-undecaprenol N-acetylglucosamine transferase, EC 2.4.1.227
   UDP-N-acetylglucosamine + MurAc(oyl-L-Ala-D-gamma-Glu-L-Lys-D-Ala-D-Ala)-diphospho- undecaprenol <=> UDP + Undecaprenyl-diphospho-N-acetylmuramoyl-(N-acetylglucosamine)-L-alanyl-gamma-D-glutamyl-L-lysyl-D-alanyl-D-alanine  (cytosol)

7. Undecaprenyl-diphospho-N-acetylmuramoyl-(N-acetylglucosamine)-, EC 6.3.1.2
   ATP + NH3 + Undecaprenyl-diphospho-N-acetylmuramoyl-(N-acetylglucosamine)-L-alanyl-gamma-D-glutamyl-L-lysyl-D-alanyl-D-alanine => ADP + Phosphate + H+ + Undecaprenyl-diphospho-N-acetylmuramoyl-(N-acetylglucosamine)-L-alanyl-D-isoglutaminyl-L-lysyl-D-alanyl-D-alanine  (cytosol)

8. Undecaprenyl-diphosphate phosphohydrolase, EC 3.6.1.27
   H2O + Bactoprenyl diphosphate => Phosphate + H+ + Undecaprenylphosphate  (cytosol)